AGORA2 Streptococcus agalactiae GB00914: Pyrimidine synthesis
Organism: Streptococcus agalactiae GB00914
22 reactions and 20 genes.

1. Carbamoyl-Phosphate Synthase (Glutamine-Hydrolysing) (CBPS), EC 6.3.5.5
   2 ATP + L-glutamine + H2O + Bicarbonate => 2 ADP + Carbamoyl phosphate + L-glutamate + 2 H+ + phosphate  (cytosol)
   Genes: 1154948.3.1715_4.peg or 1154948.3.1716_1.peg or 1154948.3.1950_4.peg or 1154948.3.1951_1.peg

2. aspartate carbamoyltransferase (ASPCT), EC 2.1.3.2
   L-aspartate + Carbamoyl phosphate => N-Carbamoyl-L-aspartate + H+ + phosphate  (cytosol)
   Genes: 1154948.3.1714_5.peg

3. Dihydroorotase (DHORTS), EC 3.5.2.3
   (S)-dihydroorotate + H2O <=> N-Carbamoyl-L-aspartate + H+  (cytosol)
   Genes: 1154948.3.1713_6.peg or 1154948.3.264_6.peg

4. CTP Synthase (Glutamine) (CTPS2), EC 6.3.4.2
   ATP + L-glutamine + H2O + UTP => ADP + CTP + L-glutamate + 2 H+ + phosphate  (cytosol)
   Genes: 1154948.3.497_19.peg

5. Fumarate dependent DHORD (DHORDfum), EC 1.3.98.1
   (S)-dihydroorotate + Fumarate => Orotate + Succinate  (cytosol)
   Genes: 1154948.3.648_9.peg

6. Orotidine-5-phosphate pyrophosphate phosphoribosyltransferase (OROTPT), EC 2.4.2.10
   Orotate + 5-Phospho-alpha-D-ribose 1-diphosphate => Orotidine 5-phosphate + Diphosphate  (cytosol)
   Genes: 1154948.3.1712_13.peg

7. Orotidine-5-Phosphate Decarboxylase (OMPDC), EC 4.1.1.23
   H+ + Orotidine 5-phosphate => CO2 + UMP  (cytosol)
   Genes: 1154948.3.1711_14.peg

8. Uridine Kinase (ATP:Uridine) (URIK1), EC 2.7.1.213, 2.7.1.48
   ATP + Uridine => ADP + H+ + UMP  (cytosol)
   Genes: SAG0357_RS116325 or udk

9. cytidine kinase (dCTP:Cytidine) (URIK10), EC 2.7.1.48
   Cytidine + dCTP => CMP + dCDP + H+  (cytosol)
   Genes: SAG0357_RS116325

10. cytidine kinase (dUTP:Cytidine) (URIK11), EC 2.7.1.48
   Cytidine + dUTP => CMP + dUDP + H+  (cytosol)
   Genes: SAG0357_RS116325

11. cytidine kinase (dATP:Cytidine) (URIK12), EC 2.7.1.48
   Cytidine + dATP => CMP + dADP + H+  (cytosol)
   Genes: SAG0357_RS116325

12. cytidine kinase (dGTP:Cytidine) (URIK13), EC 2.7.1.48
   Cytidine + dGTP => CMP + dGDP + H+  (cytosol)
   Genes: SAG0357_RS116325

13. cytidine kinase (dTTP:Cytidine) (URIK14), EC 2.7.1.48
   Cytidine + dTTP => CMP + dTDP + H+  (cytosol)
   Genes: SAG0357_RS116325

14. uridine kinase (GTP:Uridine) (URIK2), EC 2.7.1.48
   GTP + Uridine => GDP + H+ + UMP  (cytosol)
   Genes: SAG0357_RS116325 or udk

15. uridine kinase (ITP:Uridine) (URIK3), EC 2.7.1.48
   ITP(3-) + Uridine => H+ + IDP(3-) + UMP  (cytosol)
   Genes: SAG0357_RS116325 or udk

16. uridine kinase (UTP:Uridine) (URIK4), EC 2.7.1.48
   Uridine + UTP => H+ + UDP + UMP  (cytosol)
   Genes: SAG0357_RS116325

17. uridine kinase (dCTP:Uridine) (URIK5), EC 2.7.1.48
   dCTP + Uridine => dCDP + H+ + UMP  (cytosol)
   Genes: SAG0357_RS116325

18. uridine kinase (dUTP:Uridine) (URIK6), EC 2.7.1.48
   dUTP + Uridine => dUDP + H+ + UMP  (cytosol)
   Genes: SAG0357_RS116325

19. uridine kinase (dATP:Uridine) (URIK7), EC 2.7.1.48
   dATP + Uridine => dADP + H+ + UMP  (cytosol)
   Genes: SAG0357_RS116325

20. uridine kinase (dGTP:Uridine) (URIK8), EC 2.7.1.48
   dGTP + Uridine => dGDP + H+ + UMP  (cytosol)
   Genes: SAG0357_RS116325

21. uridine kinase (dTTP:Uridine) (URIK9), EC 2.7.1.48
   dTTP + Uridine => dTDP + H+ + UMP  (cytosol)
   Genes: SAG0357_RS116325

22. yUMP synthetase (YUMPS), EC 4.2.1.70
   alpha-D-Ribose 5-phosphate + uracil <=> H2O + Pseudouridine 5-phosphate  (cytosol)
   Genes: (SAG0357_RS118045 and SAG0357_RS111955) or ((SAG0357_RS111565 or SAG0357_RS116440) and (WP_001222207.1 or SAG0357_RS118835) and unknown genes and SAG0357_RS111055)

Genes: 1154948.3.1714_5.peg, 1154948.3.1715_4.peg, 1154948.3.1716_1.peg, 1154948.3.1950_4.peg, 1154948.3.1951_1.peg, 1154948.3.497_19.peg, 1154948.3.648_9.peg, 1154948.3.1713_6.peg, 1154948.3.264_6.peg, 1154948.3.1711_14.peg, 1154948.3.1712_13.peg, SAG0357_RS116325, udk, SAG0357_RS118045, SAG0357_RS111955, SAG0357_RS111565, SAG0357_RS116440, WP_001222207.1, SAG0357_RS118835, SAG0357_RS111055